C_beijerinckii_791 (DriesClose/Validation-PaRMMoSaHN): spermidine biosynthesis I
Organism: an organism or community that the file does not name
4 reactions and 2 genes.

1. S-adenosyl-L-methionine carboxy-lyase [(5-deoxy-5-adenosyl)(3-aminopropyl)methylsulfonium-forming], EC 4.1.1.50
   H+ + S-Adenosyl-L-methionine → CO2 + S-Adenosylmethioninamine  (cytosol)
   Genes: HFBJIN_22510
   KEGG R00178; MetaNetX MNXR95455

2. S-Adenosylmethioninamine:putrescine 3-aminopropyltransferase, EC 2.5.1.16
   S-Adenosylmethioninamine + Putrescine ⇌ H+ + 5-Methylthioadenosine + Spermidine  (cytosol)
   Genes: HFBJIN_22500
   KEGG R01920; MetaNetX MNXR95860

3. S-adenosylmethioninamine:spermidine 3-aminopropyltransferase, EC 2.5.1.16
   S-Adenosylmethioninamine + Spermidine ⇌ H+ + 5-Methylthioadenosine + Spermine  (cytosol)
   Genes: HFBJIN_22500
   KEGG R02869; MetaNetX MNXR96042

4. S-adenosylmethioninamine:cadaverine 3-aminopropyltransferase, EC 2.5.1.16
   S-Adenosylmethioninamine + Cadaverine ⇌ H+ + 5-Methylthioadenosine + Aminopropylcadaverine  (cytosol)
   Genes: HFBJIN_22500
   KEGG R08359; MetaNetX MNXR95867

Genes: HFBJIN_22510, HFBJIN_22500